Riboflavin metabolism - Bradyrhizobium sp. SK17
KEGG pathway brk00740
Organism: Bradyrhizobium sp. SK17 (Prokaryotes > Bacteria > Alphaproteobacteria > Bradyrhizobium)
Derived from the reference map by orthology, which does not show that the pathway is active here.
Class: Metabolism > Metabolism of cofactors and vitamins

[Riboflavin biosynthesis, plants and bacteria, GTP => riboflavin/FMN/FAD (module M00125, partly present)]
1. GTP => 2,5-Diamino-6-(5-phospho-D-ribosylamino)pyrimidin-4(3H)-one. GTP + 4 H2O <=> Formate + 2,5-Diamino-6-(5-phospho-D-ribosylamino)pyrimidin-4(3H)-one + 2 Orthophosphate (R00425, EC 3.5.4.25). Catalysed by 3,4-dihydroxy 2-butanone 4-phosphate synthase / GTP cyclohydrolase II: ribB (CWS35_15320).
2. 2,5-Diamino-6-(5-phospho-D-ribosylamino)pyrimidin-4(3H)-one => 5-Amino-6-(5'-phosphoribosylamino)uracil. 2,5-Diamino-6-(5-phospho-D-ribosylamino)pyrimidin-4(3H)-one + H2O <=> 5-Amino-6-(5'-phosphoribosylamino)uracil + Ammonia (R03459, EC 3.5.4.26). Catalysed by diaminohydroxyphosphoribosylaminopyrimidine deaminase / 5-amino-6-(5-phosphoribosylamino)uracil reductase: ribD (CWS35_26635).
3. 5-Amino-6-(5'-phosphoribosylamino)uracil => 5-Amino-6-(5'-phospho-D-ribitylamino)uracil. 5-Amino-6-(5'-phospho-D-ribitylamino)uracil + NADP+ <=> 5-Amino-6-(5'-phosphoribosylamino)uracil + NADPH + H+ (R03458, EC 1.1.1.193). Catalysed by diaminohydroxyphosphoribosylaminopyrimidine deaminase / 5-amino-6-(5-phosphoribosylamino)uracil reductase: ribD.
4. 5-Amino-6-(5'-phospho-D-ribitylamino)uracil => 5-Amino-6-(1-D-ribitylamino)uracil. Reaction R07280. No gene is listed for this step.
5. New starting compound: D-Ribulose 5-phosphate => L-3,4-Dihydroxybutan-2-one 4-phosphate. D-Ribulose 5-phosphate <=> L-3,4-Dihydroxybutan-2-one 4-phosphate + Formate (R07281, EC 4.1.99.12). Catalysed by 3,4-dihydroxy 2-butanone 4-phosphate synthase / GTP cyclohydrolase II: ribB.
6. 5-Amino-6-(1-D-ribitylamino)uracil + L-3,4-Dihydroxybutan-2-one 4-phosphate => 6,7-Dimethyl-8-(D-ribityl)lumazine. 5-Amino-6-(1-D-ribitylamino)uracil + L-3,4-Dihydroxybutan-2-one 4-phosphate <=> 6,7-Dimethyl-8-(D-ribityl)lumazine + 2 H2O + Orthophosphate (R04457, EC 2.5.1.78). Catalysed by 6,7-dimethyl-8-ribityllumazine synthase: CWS35_26620, CWS35_36930.
7. 6,7-Dimethyl-8-(D-ribityl)lumazine => Riboflavin. 2 6,7-Dimethyl-8-(D-ribityl)lumazine <=> Riboflavin + 5-Amino-6-(1-D-ribitylamino)uracil (R00066, EC 2.5.1.9). Catalysed by riboflavin synthase: CWS35_26630.
8. Riboflavin => FMN. ATP + Riboflavin <=> ADP + FMN (R00549, EC 2.7.1.26). Catalysed by riboflavin kinase / FMN adenylyltransferase: CWS35_28625, CWS35_37060.
9. FMN => FAD. ATP + FMN <=> Diphosphate + FAD (R00161, EC 2.7.7.2). Catalysed by riboflavin kinase / FMN adenylyltransferase: CWS35_28625, CWS35_37060.

[Further reactions]
- Reduced FMN => Dimethylbenzimidazole. Reduced FMN + Oxygen <=> Dimethylbenzimidazole + D-Erythrose 4-phosphate + H2O (R09083, EC 1.13.11.79). Catalysed by 5,6-dimethylbenzimidazole synthase: bluB (CWS35_19560).

[Compounds on the reference map, across all species]
FAD; GTP; FMN; D-Ribulose 5-phosphate; Dimethylallyl diphosphate; Riboflavin; Ribitol; Reduced riboflavin; 5-Amino-6-(5'-phosphoribosylamino)uracil; 2,5-Diamino-6-(5-phospho-D-ribosylamino)pyrimidin-4(3H)-one; FADH2; Prenol; Lumichrome; Reduced FMN; Dimethylbenzimidazole; 6,7-Dimethyl-8-(D-ribityl)lumazine; 5-Amino-6-(5'-phospho-D-ribitylamino)uracil; 5-Amino-6-(1-D-ribitylamino)uracil; 7-Hydroxy-6-methyl-8-ribityllumazine; L-3,4-Dihydroxybutan-2-one 4-phosphate; 2-Amino-5-formylamino-6-(5-phospho-D-ribosylamino)pyrimidin-4(3H)-one; 2,5-Diamino-6-(5-phospho-D-ribitylamino)pyrimidin-4(3H)-one; Dimethylallyl phosphate; Prenylated FMNH2

[Related pathways]
- Pentose phosphate pathway; Pentose and glucuronate interconversions; Purine metabolism; Porphyrin metabolism; Terpenoid backbone biosynthesis
